AGORA2 Campylobacter jejuni subsp jejuni 1997 1, a genome-scale metabolic model of Campylobacter jejuni subsp jejuni 1997 1: subsystems with one or two reactions

Ascorbate and aldarate metabolism
1. 2-Dehydro-3-deoxy-L-arabinonate hydro-lyase, EC 4.2.1.43
   2-Dehydro-3-deoxy-L-pentonate -> 2,5-Dioxopentanoate + H2O  (cytosol)
   Genes: CJE16_RS06810 or WP_002898758.1
2. L-Gulono-1,4-lactone lactonohydrolase
   L-gulono-1,4-lactone + H2O <-> L-gulonate + H+  (cytosol)
   Genes: WP_002899002.1

Benzoate degradation
1. 4-oxalocrotonate tautomerase, EC 5.3.2.6
   2-Hydroxymuconate <-> 4-Oxalocrotonate  (cytosol)
   Genes: CJE16_RS05955
2. 4-carboxymuconolactone decarboxylase, EC 4.1.1.44
   2-Carboxy-2,5-dihydro-5-oxofuran-2-acetate + H+ -> 5-Oxo-4,5-dihydrofuran-2-acetate + CO2  (cytosol)
   Genes: CJE16_RS07255 or WP_002854779.1

Butanoate metabolism
1. 2-hydroxyglutarate dehydrogenase, EC 1.1.99.2
   2-Oxoglutarate + H+ + NADH <-> 2-hydroxyglutarate + NAD+  (cytosol)
   Genes: WP_002895408.1

Aminobenzoate degradation
1. 4 hydroxybenzoate carboxy lyase phenol forming
   4-hydroxybenzoate + H+ <-> CO2 + Phenol  (cytosol)
   Genes: WP_002866132.1 or CJE16_RS02495 or WP_002899563.1
2. Acylamide aminohydrolase, EC 3.5.1.4
   Benzamide + H2O -> benzoate + Ammonium  (cytosol)
   Genes: CJE16_RS00785

Plant polysaccharide degradation
1. UDP-apiose:apigenin 7-O-beta-D-glucoside 2-O-beta-D-apiofuranosyltransferase
   Apigenin 7-O-beta-D-glucoside + UDP-apiose <-> Apigenin 7-O-[beta-D-apiosyl-(1->2)-beta-D-glucoside] + H+ + UDP  (cytosol)
   Genes: CJE16_RS01420

Steroid metabolism
1. Acetyl-CoA:cortisol O-acetyltransferase
   Acetyl-CoA + cortisol <-> CoA + Hydrocortisone acetate  (cytosol)
   Genes: WP_002899225.1

Fatty acid oxidation
1. Acetyl Coenzyme A Acp Transacylase, EC 2.3.1.38
   acyl carrier protein + Acetyl-CoA <-> Acetyl-ACP + CoA  (cytosol)
   Genes: (CJE16_RS05685 or CJE16_RS01115) and CJE16_RS03945
2. Palmitoyl-CoA:retinol O-acyltransferase
   O2 + Palmitoyl-CoA (n-C16:0CoA) + All-trans-Retinol -> Retinyl Palmitate + CoA + H2O  (cytosol)
   Genes: CJE16_RS00935 or WP_002899989.1

Nucleotide salvage pathway
1. Adenine Phosphoribosyltransferase, EC 2.4.2.7, 2.4.2.8
   Adenine + 5-Phospho-alpha-D-ribose 1-diphosphate -> AMP + Diphosphate  (cytosol)
   Genes: WP_002859569.1 or CJE16_RS00515
2. uracil phosphoribosyltransferase, EC 2.4.2.9
   5-Phospho-alpha-D-ribose 1-diphosphate + uracil -> Diphosphate + UMP  (cytosol)
   Genes: unknown gene and (WP_002898412.1 or CJE16_RS08155)

Transport, extracellular
1. Benzamide diffusion extracellular to periplasm
   Benzamide [extracellular space] <-> Benzamide [periplasm]

C5-branched dibasic acid metabolism
1. (3S)-citryl-CoA oxaloacetate-lyase (acetyl-CoA-forming)
   (3S)-Citryl-CoA <-> Acetyl-CoA + H+ + Oxaloacetate  (cytosol)
   Genes: CJE16_RS00220 or WP_002899444.1

Toluene degradation
1. 4-Carboxymethyl-4-methylbut-2-en-1,4-olide methylmutase
   4-Methylmuconolactone <-> 3-Methylmuconolactone  (cytosol)
   Genes: WP_002854813.1

Squalene and cholesterol synthesis
1. Diphosphomevalonate Decarboxylase, Cytosol
   (R)-5-Diphosphomevalonate + ATP -> ADP + CO2 + Isopentenyl diphosphate + phosphate  (cytosol)
   Genes: WP_002859305.1
2. (2E,6E)-farnesyl-diphosphate diphosphate-lyase(alpha-farnesene-forming)
   Farnesyl diphosphate <-> alpha-Farnesene + Diphosphate  (cytosol)
   Genes: CJE16_RS01850 or WP_002870201.1

Bile acid metabolism
1. Glycodeoxycholate hydrolysis by bile salt hydrolase (EC 3.5.1.24), periplasmatic
   Glycodeoxycholic Acid + H2O -> deoxycholic acid + Glycine + H+  (periplasm)
2. Taurodeoxycholate hydrolysis by bile salt hydrolase (EC 3.5.1.24), periplasmatic
   H2O + Taurodeoxycholic acid -> deoxycholic acid + Taurine  (periplasm)

tRNA Charging
1. glutamyl-tRNA reductase, EC 1.2.1.70
   L-Glutamyl-tRNA(Glu) + H+ + NADPH -> L-Glutamate 1-semialdehyde + NADP+ + tRNA (Glu)  (cytosol)
   Genes: WP_002868063.1 or CJE16_RS03505
2. Glutamyl-tRNA synthetase, EC 6.1.1.17
   ATP + L-glutamate + tRNA (Glu) -> AMP + L-Glutamyl-tRNA(Glu) + Diphosphate  (cytosol)
   Genes: CJE16_RS08165

Geraniol degradation
1. geranoyl-CoA:carbon-dioxide ligase (ADP-forming)
   ATP + cis-Geranyl-CoA + Bicarbonate <-> ADP + H+ + Isohexenyl-glutaconyl-CoA + phosphate  (cytosol)
   Genes: CJE16_RS05060
2. geranial:NAD+ oxidoreductase
   H2O + NAD+ + trans-Citral <-> Geranic acid + 2 H+ + NADH  (cytosol)
   Genes: CJE16_RS03215 or WP_002868665.1

Taurine and hypotaurine metabolism
1. 3-Sulfoalanine Carboxy-Lyase, EC 4.1.1.15, 4.1.1.29
   L-cysteate(1-) + H+ -> CO2 + Taurine  (cytosol)
   Genes: CJE16_RS04705 or WP_032599057.1
2. L-arginine:taurine amidinotransferase
   L-arginine + Taurine <-> Ornithine + Taurocyamine  (cytosol)
   Genes: WP_002874134.1 or CJE16_RS05905

Histone phosphorylation
1. [Protein]-L-serine epimerase
   Protein serine <-> [Protein]-D-serine  (cytosol)
   Genes: WP_002894717.1 or CJE16_RS00395
2. ATP:protein-L-histidine N(pi)-phosphotransferase
   ATP + Protein histidine -> ADP + H+ + Protein N-pros-phosphohistidine  (cytosol)
   Genes: CJE16_RS00930 or WP_002899991.1

Limonene and pinene degradation
1. cis-2-Methyl-5-isopropylhexa-2,5-dienal dehydrogenase
   cis-2-Methyl-5-isopropylhexa-2,5-dienal + H2O + NAD+ <-> cis-2-Methyl-5-isopropylhexa-2,5-dienoic acid + 2 H+ + NADH  (cytosol)
   Genes: WP_002868665.1 or CJE16_RS03215
2. trans-2-Methyl-5-isopropylhexa-2,5-dienal dehydrogenase
   H2O + NAD+ + trans-2-Methyl-5-isopropylhexa-2,5-dienal <-> 2 H+ + NADH + trans-2-Methyl-5-isopropylhexa-2,5-dienoic acid  (cytosol)
   Genes: CJE16_RS03215 or WP_002868665.1

Naphthalene degradation
1. Spore photoproduct lyase (EC 4.1.99.-)
   2-Methylnaphthalene + Fumarate -> Naphthyl-2-methyl-succinic acid  (cytosol)
   Genes: WP_002852104.1

Cyanoamino acid metabolism
1. (Z)-phenylacetaldehyde-oxime hydro-lyase
   (Z)-Phenylacetaldehyde oxime <-> Benzyl cyanide + H2O  (cytosol)
   Genes: CJE16_RS01080 or WP_002868130.1

Oxidative phosphorylation
1. Inorganic Diphosphatase, EC 3.6.1.1
   H2O + Diphosphate -> H+ + 2 phosphate  (cytosol)
   Genes: WP_002852138.1 or CJE16_RS07575

Carbon fixation in photosynthetic organisms
1. Sedoheptulose 1,7-bisphosphate 1-phosphohydrolase
   H2O + Sedoheptulose 1,7-bisphosphate -> phosphate + Sedoheptulose 7-phosphate  (cytosol)
   Genes: CJE16_RS06090

Starch and sucrose metabolism
1. Sucrose:sucrose 1F-beta-D-fructosyltransferase
   2 Sucrose <-> 1F-beta-D-Fructosylsucrose + D-glucose  (cytosol)
   Genes: CJE16_RS06560 or WP_002872937.1 or WP_002893963.1

Isoquinoline alkaloid biosynthesis
1. S-Adenosyl-L-methionine:unsaturated-phospholipid methyltransferase
   S-Adenosyl-L-methionine + Phospholipid olefinic fatty acid <-> S-Adenosyl-L-homocysteine + H+ + Phospholipid methylene fatty acid  (cytosol)
   Genes: CJE16_RS05705

Selenoamino acid metabolism
1. Selenophosphate Synthase, EC 2.7.9.3
   ATP + H2O + Selenide -> AMP + phosphate + Selenophosphate  (cytosol)
   Genes: CJE16_RS05220

Bile acid synthesis
1. Alcohol Dehydrogenase Bile Acid Biosynthesis
   NAD+ + 5beta-cholestane-3alpha,7alpha,26-triol <-> H+ + NADH + 3alpha,7alpha-dihydroxy-5beta-cholestan-26-al  (cytosol)
   Genes: CJE16_RS07280 or WP_002900340.1